Nitrogen metabolism in Oligella urethralis
Subsystem of 90245.4 (emmamglass/PATHGENN), a genome-scale metabolic model of Oligella urethralis. It holds 9 reactions and 15 genes.
The model file names no subsystems; reactions are grouped by the subsystem or pathway that their identifiers have in BiGG, VMH, KEGG or MetaCyc, so a group may be only a fragment of its pathway.
Identifiers like our:CEQ07_11255 are KEGG genes, often of other species, which seem to stand in for this genome's matching genes.

- Ethylnitronate + FMNH2 + O2 + H+ <=> FMN + Nitrite + H2O + Acetaldehyde in the cytosol. ethylnitronate:oxygen 2-oxidoreductase (nitrite-forming) (EC 1.13.12.16), encoded by our:CEQ07_11255 or our:CEQ07_06415 or our:CEQ07_02095.
- 3 NADH + 4 H+ + Nitrite => NH4OH + H2O + 3 NAD in the cytosol. ammonium-hydroxide:NADP+ oxidoreductase (EC 1.7.1.4), encoded by aprs:BI364_15200.
- 2 H2O + NH3 + 6 Cytochrome c3+ <=> 7 H+ + Nitrite + 6 Cytochrome c2+ in the cytosol. ammonia:ferricytochrome-c oxidoreductase (EC 1.7.2.2), encoded by pfq:QQ39_17445 or cvo:CVOL_0997 or dak:DaAHT2_0048.
- H+ + Nitrite + Cytochrome c2+ <=> NO + H2O + Cytochrome c3+ in the cytosol. Nitrite Reductase (No-Forming) (EC 1.7.2.1), encoded by put:PT7_3282 or our:CEQ07_04645.
- Oxidized azurin + H2O + NO <=> Reduced azurin + H+ + Nitrite in the cytosol. Nitric-Oxide:Oxidized Azurin Oxidoreductase (EC 1.7.2.1), encoded by put:PT7_3282 or our:CEQ07_04645.
- Carbamate + ATP <=> ADP + Carbamoylphosphate in the cytosol. ATP:carbamate phosphotransferase (EC 2.7.2.2), encoded by haxi:HAALTHF_04080n or our:CEQ07_03245 or our:CEQ07_03240.
- N2 + 16 H2O + 16 ATP + 8 Reducedferredoxin <=> 16 ADP + 16 Phosphate + 2 NH3 + 6 H+ + 8 Oxidizedferredoxin + H2 in the cytosol. reduced ferredoxin:dinitrogen oxidoreductase (ATP-hydrolysing) (EC 1.18.6.1), encoded by fva:FV113G1_32030 or rva:Rvan_3589.
- R-CN + 2 H2O <=> NH3 + Carboxylic acid in the cytosol. Nitrile aminohydrolase (EC 3.5.5.1, 3.5.5.2, 3.5.5.5), encoded by ais:BUW96_04600.
- 2 H2O + 3 NADP + NH3 => 3 NADPH + 4 H+ + Nitrite in the cytosol. Nitrite Reductase (Nad(P)H) (EC 1.7.1.4), no gene assigned.

Genes: our:CEQ07_11255, our:CEQ07_06415, our:CEQ07_02095, haxi:HAALTHF_04080n, our:CEQ07_03245, our:CEQ07_03240, aprs:BI364_15200, pfq:QQ39_17445, cvo:CVOL_0997, dak:DaAHT2_0048, fva:FV113G1_32030, rva:Rvan_3589, put:PT7_3282, our:CEQ07_04645, ais:BUW96_04600